workspaceWorkingMsiModel25Aug (franciscozorrilla/Chalmers-iGEM2018): Lipoic acid metabolism
Organism: an organism or community that the file does not name
5 reactions.

1. HMR_6398, EC 2.7.7.63
   ATP + lipoic acid -> lipoyl-AMP + PPi  (system)

2. HMR_6400, EC 2.8.1.8, 2.3.1.181
   2 H+ + octanoyl-[ACP] + 2 PAPS + 2 SAM -> 2 5-deoxyadenosine + lipoyl-[ACP] + 2 methionine + 2 PAP  (system)

3. HMR_6401, EC 2.3.1.181
   apoA1 + lipoyl-[ACP] -> [ACP] + [protein]-N6-(lipoyl)lysine  (system)

4. HMR_6402, EC 2.3.1.181
   apoA1 + octanoyl-[ACP] -> [ACP] + [protein]-N6-(octanoyl)lysine  (system)

5. HMR_6403, EC 2.8.1.8
   [protein]-N6-(octanoyl)lysine + 2 H+ + 2 PAPS + 2 SAM -> [protein]-N6-(lipoyl)lysine + 2 5-deoxyadenosine + 2 methionine + 2 PAP  (system)